# Nitrogen cycle - Clostridium cellulosi
KEGG pathway ccel01310
Organism: Clostridium cellulosi (Prokaryotes > Bacteria > Clostridia > unclassified Oscillospiraceae)
Genes are placed on KEGG's reference pathway by orthology. The organism may not use every step.
Class: Pathway map

This map is essentially the same as map00910 Nitrogen metabolism, but an emphasis here is how chemical compounds are transformed as a biogeochemical cycle and how different microorganisms are involved in specific transformation processes represented by KEGG module M numbers. They include: nitrogen fixation of converting atmospheric nitrogen to ammonia by diazotrophs, such as Rhizobium and Klebsiella, nitrification or oxidation of ammonia to nitrite and nitrate by denitrifying bacteria, such as Nitrosospira, denitrification or reduction of nitrate ultimately to molecular nitrogen by denitrifying bacteria, such as Pseudomonas, dissimilatory nitrate reduction from nitrate to ammonia by many bacteria including Enterobacteria, and annamox or anaerobic ammonium oxidation for conversion of nitrite and ammonium ion directly to molecular nitrogen by certain Planctomycetota. In the nitrogen cycle, eukaryotes are involved only in the energy-consuming assimilatory nitrate reduction. More details of organism groups responsible for each transformation step can be viewed from Taxonomy mapping.

## Reactions
Nitrogen => Ammonia. 16 ATP + Nitrogen + 8 Reduced ferredoxin + 8 H+ + 16 H2O <=> 16 Orthophosphate + 16 ADP + 8 Oxidized ferredoxin + 2 Ammonia + Hydrogen (R05185, EC 1.18.6.1). Catalysed by nitrogenase molybdenum-iron protein alpha chain: CCDG5_0845; nitrogenase iron protein NifH: nifH4 (CCDG5_0850); nitrogenase molybdenum-iron protein beta chain: CCDG5_0846.

## Modules complete in this genome
Nitrogen fixation, nitrogen => ammonia (M00175)
